Citric acid cycle in Varibaculum cambriense DSM 15806
Subsystem of AGORA2 Varibaculum cambriense DSM 15806, a genome-scale metabolic model of Varibaculum cambriense DSM 15806, version 2.01. It holds 17 reactions and 11 genes.

- Citrate ⇌ cis-Aconitate + H2O in the cytosol. aconitase (half-reaction A, Citrate hydro-lyase) (EC 4.2.1.3), encoded by g.207318.CDS.822 and g.207318.CDS.822. MetaNetX MNXR443.
- cis-Aconitate + H2O ⇌ Isocitrate in the cytosol. aconitase (half-reaction B, Isocitrate hydro-lyase) (EC 4.2.1.3), encoded by g.207318.CDS.822 and g.207318.CDS.822. MetaNetX MNXR30609.
- Citrate + CoA + H+ ⇌ Acetyl-CoA + H2O + Oxaloacetate in the cytosol. Oxaloacetate synthase, reversible (EC 2.3.3.1, 2.3.3.3, 4.1.3.7), encoded by g.207318.CDS.1516 or g.207318.CDS.1273. MetaNetX MNXR1298.
- L-malate + NAD+ ⇌ H+ + NADH + Oxaloacetate in the cytosol. Malate Dehydrogenase (EC 1.1.1.299, 1.1.1.37), encoded by g.207318.CDS.293 or g.207318.CDS.293. Rhea 21435; KEGG R00342; MetaNetX MNXR101439.
- ITP(3-) + Oxaloacetate → CO2 + IDP(3-) + Phosphoenolpyruvate in the cytosol. ITP oxaloacetate carboxy lyase adding ITP phosphoenolpyruvate forming, irreversible, encoded by g.207318.CDS.1113.
- ATP + Oxaloacetate ⇌ ADP + CO2 + Phosphoenolpyruvate in the cytosol. phosphoenolpyruvate carboxykinase (EC 4.1.1.49), no gene assigned. MetaNetX MNXR4383.
- FADH2 + Ubiquinone-8 ⇌ FAD + Ubiquinol-8 in the cytosol. succinate dehyrdogenase (EC 1.3.99.1), encoded by g.207318.CDS.663 and g.207318.CDS.792. MetaNetX MNXR84240.
- 3-Carboxy-1-hydroxypropyl-ThPP + lipoamide ⇌ S-Succinyldihydrolipoamide + Thiamine diphosphate in the cytosol. 3-Carboxy-1-hydroxypropyl-ThPP:lipoamide (EC 1.2.4.2), encoded by g.207318.CDS.1030. MetaNetX MNXR79613.
- 2-Oxoglutarate + H+ + Thiamine diphosphate → 3-Carboxy-1-hydroxypropyl-ThPP + CO2 in the cytosol. 2-oxoglutarate dehydrogenase (EC 1.2.4.2), encoded by g.207318.CDS.1030. MetaNetX MNXR70375.
- Fumarate + Menaquinol 8 → Menaquinone 8 + Succinate in the cytosol. fumarate reductase (EC 1.3.99.1), encoded by g.207318.CDS.792 or (g.207318.CDS.792 and g.207318.CDS.663). MetaNetX MNXR26704.
- FAD + Succinate ⇌ FADH2 + Fumarate in the cytosol. succinate dehydrogenase (EC 1.3.5.2), encoded by unknown gene and g.207318.CDS.663 and g.207318.CDS.792. MetaNetX MNXR82874.
- 2-Demethylmenaquinol 8 + Fumarate → 2-Demethylmenaquinone 8 + Succinate in the cytosol. fumarate reductase (EC 1.3.99.1), encoded by g.207318.CDS.792 or (g.207318.CDS.792 and g.207318.CDS.663). MetaNetX MNXR69006.
- Ubiquinone-8 + Succinate → Fumarate + Ubiquinol-8 in the cytosol. succinate dehydrogenase (irreversible) (EC 1.3.5.2), encoded by g.207318.CDS.792 or (g.207318.CDS.792 and g.207318.CDS.663). MetaNetX MNXR69008.
- Fumarate + Ubiquinol-8 → Ubiquinone-8 + Succinate in the cytosol. fumarate reductase (EC 1.3.99.1), no gene assigned.
- ATP + CoA + Succinate ⇌ ADP + phosphate + Succinyl-CoA in the cytosol. succinyl-CoA synthetase (ADP-forming) (EC 6.2.1.5), encoded by g.207318.CDS.901 and g.207318.CDS.534. MetaNetX MNXR4958.
- dihydrolipoamide + Succinyl-CoA → S-Succinyldihydrolipoamide + CoA in the cytosol. succinyl-CoA:enzyme N6-(dihydrolipoyl)lysine S-succinyltransferase, irreversible, encoded by g.207318.CDS.1030.
- Fumarate + H2O ⇌ L-malate in the cytosol. Fumarase (EC 4.2.1.2), encoded by g.207318.CDS.1112. Rhea 12463; KEGG R01082; MetaNetX MNXR99705.